2-Oxocarboxylic acid metabolism - Pyxidicoccus parkwayensis
KEGG pathway ppak01210
Organism: Pyxidicoccus parkwayensis (Prokaryotes > Bacteria > Myxococcota > Pyxidicoccus)
Genes are placed on KEGG's reference pathway by orthology. The organism may not use every step.
Only part of this genome's gene assignments is listed here.
Class: Pathway map

2-Oxocarboxylic acids, also called 2-oxo acids and alpha-keto acids, are the most elementary set of metabolites that includes pyruvate (2-oxopropanoate), 2-oxobutanoate, oxaloacetate (2-oxosuccinate) and 2-oxoglutarate. This diagram illustrates the architecture of chain extension and modification reaction modules for 2-oxocarboxylic acids. The chain extension module RM001 is a tricarboxylic pathway where acetyl-CoA derived carbon is used to extend the chain length by one. The chain modification modules RM002 (including RM032) and RM033, together with a reductive amination step (RC00006 or RC00036), generate basic and branched-chain amino acids, respectively. The modification module RM030 is used in the biosynthesis of glucosinolates, a class of plant secondary metabolites, for conversion to oxime followed by addition of thio-glucose moiety. Furthermore, the chain extension from 2-oxoadipate to 2-oxosuberate is followed by coenzyme B biosynthesis in methonogenic archaea.

Citrate cycle, first carbon oxidation, oxaloacetate => 2-oxoglutarate (module M00010, complete in this genome):
1) Oxaloacetate + Acetyl-CoA => Citrate. Citrate + CoA <=> Acetyl-CoA + H2O + Oxaloacetate (R00351, EC 2.3.3.1). Catalysed by citrate synthase: JY651_14580.
2) Citrate => Isocitrate. Citrate <=> cis-Aconitate + H2O (R01325, EC 4.2.1.3). Catalysed by aconitate hydratase A / 2-methylisocitrate dehydratase: acnA (JY651_31845). Then: Isocitrate <=> cis-Aconitate + H2O (R01900, EC 4.2.1.3). Catalysed by aconitate hydratase A / 2-methylisocitrate dehydratase: acnA. Alternatively: Citrate <=> Isocitrate (R01324, EC 4.2.1.3). Catalysed by aconitate hydratase A / 2-methylisocitrate dehydratase: acnA.
3) Isocitrate => 2-Oxoglutarate. Isocitrate + NADP+ <=> Oxalosuccinate + NADPH + H+ (R01899, EC 1.1.1.42). Catalysed by isocitrate dehydrogenase: icd (JY651_16885). Then: Oxalosuccinate <=> 2-Oxoglutarate + CO2 (R00268, EC 1.1.1.42). Catalysed by isocitrate dehydrogenase: icd. Alternatively: Isocitrate + NADP+ <=> 2-Oxoglutarate + CO2 + NADPH + H+ (R00267, EC 1.1.1.42). Catalysed by isocitrate dehydrogenase: icd.

Lysine biosynthesis, mediated by LysW, 2-aminoadipate => lysine (module M00031, complete in this genome):
1) L-2-Aminoadipate => LysW-gamma-L-alpha-aminoadipate. L-2-Aminoadipate + alpha-Aminoadipate carrier protein LysW + ATP <=> LysW-gamma-L-alpha-aminoadipate + ADP + Orthophosphate (R09775, EC 6.3.2.43). Catalysed by [lysine-biosynthesis-protein LysW]---L-2-aminoadipate ligase: JY651_31930.
2) LysW-gamma-L-alpha-aminoadipate => LysW-gamma-L-alpha-aminoadipyl 6-phosphate. LysW-gamma-L-alpha-aminoadipate + ATP <=> LysW-gamma-L-alpha-aminoadipyl 6-phosphate + ADP (R09776, EC 2.7.2.17). Catalysed by [amino group carrier protein]-L-2-aminoadipate/L-glutamate 6-kinase: JY651_31955.
3) LysW-gamma-L-alpha-aminoadipyl 6-phosphate => LysW-gamma-L-alpha-aminoadipate 6-semialdehyde. LysW-gamma-L-alpha-aminoadipyl 6-phosphate + NADPH + H+ <=> LysW-gamma-L-alpha-aminoadipate 6-semialdehyde + NADP+ + Orthophosphate (R09777, EC 1.2.1.103). Catalysed by [amino group carrier protein]-6-phospho-L-2-aminoadipate/5-phospho-L-glutamate reductase: argC (JY651_06055), argC (JY651_31935).
4) LysW-gamma-L-alpha-aminoadipate 6-semialdehyde => LysW-gamma-L-lysine. LysW-gamma-L-alpha-aminoadipate 6-semialdehyde + L-Glutamate <=> LysW-gamma-L-lysine + 2-Oxoglutarate (R09778, EC 2.6.1.118). Catalysed by [amino-group carrier protein]-gamma-(L-lysyl/L-ornithyl)-L-glutamate aminotransferase: JY651_29855.
5) LysW-gamma-L-lysine => L-Lysine. LysW-gamma-L-lysine + H2O <=> L-Lysine + alpha-Aminoadipate carrier protein LysW (R09779, EC 3.5.1.130). Catalysed by [amino group carrier protein]-lysine/ornithine hydrolase: JY651_31960.

Ornithine biosynthesis, mediated by LysW, glutamate => ornithine (module M00763, partly present):
1) L-Glutamate => LysW-L-glutamate. Reaction R10929.
2) LysW-L-glutamate => LysW-L-glutamyl 5-phosphate. LysW-L-glutamate + ATP <=> LysW-L-glutamyl 5-phosphate + ADP (R10930, EC 2.7.2.19). Catalysed by [amino group carrier protein]-L-2-aminoadipate/L-glutamate 6-kinase: JY651_31955.
3) LysW-L-glutamyl 5-phosphate => LysW-L-glutamate 5-semialdehyde. LysW-L-glutamyl 5-phosphate + NADPH + H+ <=> LysW-L-glutamate 5-semialdehyde + NADP+ + Orthophosphate (R10931, EC 1.2.1.106). Catalysed by [amino group carrier protein]-6-phospho-L-2-aminoadipate/5-phospho-L-glutamate reductase: argC.
4) LysW-L-glutamate 5-semialdehyde => LysW-L-ornithine. LysW-L-glutamate 5-semialdehyde + L-Glutamate <=> LysW-L-ornithine + 2-Oxoglutarate (R10932, EC 2.6.1.-). Catalysed by [amino-group carrier protein]-gamma-(L-lysyl/L-ornithyl)-L-glutamate aminotransferase: JY651_29855.
5) LysW-L-ornithine => L-Ornithine. LysW-L-ornithine + H2O <=> L-Ornithine + alpha-Aminoadipate carrier protein LysW (R10933, EC 3.5.1.132). Catalysed by [amino group carrier protein]-lysine/ornithine hydrolase: JY651_31960.

Further reactions:
Pyruvate => (S)-2-Acetolactate. (S)-2-Acetolactate + CO2 <=> 2 Pyruvate (R00226, EC 2.2.1.6). Catalysed by acetolactate synthase I/II/III large subunit: JY651_22750.
2-Oxobutanoate => (S)-2-Aceto-2-hydroxybutanoate. Pyruvate + 2-Oxobutanoate <=> (S)-2-Aceto-2-hydroxybutanoate + CO2 (R08648, EC 2.2.1.6). Catalysed by acetolactate synthase I/II/III large subunit: JY651_22750.
N-Acetyl-L-glutamate => N-Acetyl-L-glutamate 5-phosphate. ATP + N-Acetyl-L-glutamate <=> ADP + N-Acetyl-L-glutamate 5-phosphate (R02649, EC 2.7.2.8). Catalysed by acetylglutamate kinase: argB (JY651_06080).
L-Aspartate => 4-Phospho-L-aspartate. ATP + L-Aspartate <=> ADP + 4-Phospho-L-aspartate (R00480, EC 2.7.2.4). Catalysed by aspartate kinase: JY651_17395.
2-Oxoglutarate => Succinyl-CoA. 2-Oxoglutarate + CoA + NAD+ <=> Succinyl-CoA + CO2 + NADH + H+ (R08549, EC 1.2.1.105). Catalysed by dihydrolipoyl dehydrogenase: lpdA (JY651_11340); 2-oxoglutarate dehydrogenase E2 component (dihydrolipoamide succinyltransferase): odhB (JY651_00320).
2-Oxoadipate => Glutaryl-CoA. 2-Oxoadipate + CoA + NAD+ <=> Glutaryl-CoA + CO2 + NADH + H+ (R01933, EC 1.2.1.-). Catalysed by dihydrolipoyl dehydrogenase: lpdA; 2-oxoglutarate dehydrogenase E2 component (dihydrolipoamide succinyltransferase): odhB.
2-Oxoadipate <=> L-2-Aminoadipate. L-2-Aminoadipate + 2-Oxoglutarate <=> 2-Oxoadipate + L-Glutamate (R01939, EC 2.6.1.39). Catalysed by 2-aminoadipate transaminase: JY651_39395.
Pyruvate => Acetyl-CoA. Pyruvate + CoA + NAD+ <=> Acetyl-CoA + CO2 + NADH + H+ (R00209, EC 1.2.1.104). Catalysed by pyruvate dehydrogenase E1 component subunit alpha: pdhA (JY651_24120); dihydrolipoyl dehydrogenase: lpdA.
3-Methyl-2-oxobutanoic acid => 2-Methylpropanoyl-CoA. 3-Methyl-2-oxobutanoic acid + CoA + NAD+ <=> 2-Methylpropanoyl-CoA + CO2 + NADH + H+ (R01210, EC 1.2.1.25). Catalysed by dihydrolipoyl dehydrogenase: lpdA.
(S)-3-Methyl-2-oxopentanoic acid => (S)-2-Methylbutanoyl-CoA. (S)-3-Methyl-2-oxopentanoic acid + CoA + NAD+ <=> (S)-2-Methylbutanoyl-CoA + CO2 + NADH + H+ (R03171, EC 1.2.1.25). Catalysed by dihydrolipoyl dehydrogenase: lpdA.
4-Methyl-2-oxopentanoate => 3-Methylbutanoyl-CoA. 4-Methyl-2-oxopentanoate + CoA + NAD+ <=> 3-Methylbutanoyl-CoA + CO2 + NADH + H+ (R01651, EC 1.2.1.25). Catalysed by dihydrolipoyl dehydrogenase: lpdA.
L-Alanine <=> Pyruvate. L-Alanine + Glyoxylate <=> Pyruvate + Glycine (R00369, EC 2.6.1.-). Catalysed by 2-aminoadipate transaminase: JY651_39395.

Modules complete in this genome:
Lysine biosynthesis, mediated by LysW, 2-aminoadipate => lysine (M00031)
Citrate cycle, first carbon oxidation, oxaloacetate => 2-oxoglutarate (M00010)
Citrate cycle, second carbon oxidation, 2-oxoglutarate => oxaloacetate (M00011)
